Reactions with no subsystem in Shewanella baltica (strain OS185) (part 5 of 5)
Subsystem of Path2Models BMID000000141705, a genome-scale metabolic model of Shewanella baltica (strain OS185). It holds 814 reactions and 586 genes.

reaction | equation | compartment | EC | gene rule | PMID
MNXR61809_i | H2O + a O-sialoglycoprotein <-> a peptide | intracellular | 3.4.24.57 | MetaCyc_GJ99_1227_MONOMER | -
MNXR61739_i | H2O + a peptide <-> an L-amino acid + a peptide | intracellular | 3.4.11.1, 3.4.11.14, 3.4.11.16, 3.4.11.9, 3.4.16.5, 3.4.17.1, 3.4.17.18, 3.4.17.19 | MetaCyc_GJ99_3221_MONOMER or MetaCyc_GJ99_3634_MONOMER or MetaCyc_GJ99_3214_MONOMER | -
MNXR36926_i | L-proline + an L-amino acid <-> a dipeptide with proline at carboxy terminal + H2O | intracellular | 3.4.13.9 | MetaCyc_GJ99_17_MONOMER | -
MNXR61741_i | H2O + protein polypeptide chain <-> an L-amino acid + a peptide | intracellular | 3.4.11.-, 3.4.11.13, 3.4.11.22, 3.4.11.23 | MetaCyc_GJ99_879_MONOMER | -
MNXR61958_i | 5-L-glutamyl amino acid + a peptide <-> a (5-L-glutamyl)-L-peptide + an L-amino acid | intracellular | 2.3.2.2 | MetaCyc_GJ99_2734_MONOMER or MetaCyc_GJ99_3810_MONOMER | -
MNXR61783_i | oligopeptide <-> a peptide | intracellular | 3.4.21.83, 3.4.24.16, 3.4.24.70 | MetaCyc_GJ99_4392_MONOMER or MetaCyc_GJ99_2794_MONOMER or MetaCyc_GJ99_139_MONOMER | -
MNXR61807_i | H2O + protein polypeptide chain <-> a peptide | intracellular | 3.4.24.-, 3.4.24.55, 3.4.24.76, 3.4.24.77 | MetaCyc_GJ99_2794_MONOMER | -
MNXR61805_i | a peptide <-> a collagen | intracellular | 3.4.24.3, 3.4.24.7 | MetaCyc_GJ99_654_MONOMER | -
MNXR61801_i | a cleaved type IV prepillin + a peptide <-> a type IV prepillin | intracellular | 3.4.23.43 | MetaCyc_GJ99_4072_MONOMER | -
MNXR61813_i | big endothelin <-> endothelin 1 + a peptide | intracellular | 3.4.24.71 | MetaCyc_GJ99_3745_MONOMER or MetaCyc_GJ99_3990_MONOMER or MetaCyc_GJ99_4056_MONOMER | -
MNXR61806_i | H2O + peptidoglycan <-> N-acetylmuramate + a peptide | intracellular | 3.4.24.32, 3.5.1.28 | MetaCyc_GJ99_3890_MONOMER | -
MNXR61786_i | H2O + a peptide with a leader sequence <-> a leader sequence + a peptide | intracellular | 3.4.21.89 | MetaCyc_GJ99_1279_MONOMER or MetaCyc_GJ99_1552_MONOMER or MetaCyc_GJ99_2787_MONOMER | -
MNXR63596_i | thioredoxin + a protein-L-methionine-(S)-S-oxide <-> thioredoxin disulfide + H2O + L-methionine zwitterion | intracellular | 1.8.4.11 | MetaCyc_GJ99_2204_MONOMER | -
MNXR7457_i: 2'-Deoxyribonucleoside diphosphate:oxidized-thioredoxin 2'-oxidoreductase | thioredoxin + ribonucleoside diphosphate <-> thioredoxin disulfide + H2O + 2'-deoxyribonucleoside diphosphate | intracellular | 1.17.4.1 | MetaCyc_GJ99_2353_MONOMER or MetaCyc_GJ99_2354_MONOMER | -
MNXR18591_i: R09093 | (6R)-5,10-methylenetetrahydrofolate + H2O <-> formaldehyde + (6S)-5,6,7,8-tetrahydrofolate | intracellular | - | - | -
MNXR4427_i: methanol:hydrogen-peroxide oxidoreductase | 2 H2O + formaldehyde <-> methanol + hydrogen peroxide | intracellular | 1.11.1.21, 1.11.1.6, 1.11.1.7 | Shew185_0250 or Shew185_1572 or Shew185_3468 or Shew185_3489 | -
MNXR62209_i | H2O + methyl (-)-jasmonate <-> H(+) + methanol + jasmonate | intracellular | 3.1.1.1 | MetaCyc_GJ99_2702_MONOMER or MetaCyc_GJ99_4335_MONOMER | -
MNXR24752_i | H(+) + methanol + salicylate <-> methyl salicylate + H2O | intracellular | 3.1.1.1 | MetaCyc_GJ99_2702_MONOMER or MetaCyc_GJ99_4335_MONOMER | -
MNXR21002_i | H(+) + methanol + indole-3-acetate <-> methyl indole-3-acetate + H2O | intracellular | 3.1.1.1 | MetaCyc_GJ99_2702_MONOMER or MetaCyc_GJ99_4335_MONOMER | -
MNXR62017_i | H(+) + holo-[acyl-carrier protein] + malonyl-CoA <-> CoA + a malonyl-[acp] | intracellular | 2.3.1.39 | MetaCyc_GJ99_1755_MONOMER | -
MNXR38007_i | 1-palmitoyl-sn-glycerol 3-phosphate + a palmitoyl-[acp] <-> dipalmitoyl phosphatidate + holo-[acyl-carrier protein] | intracellular | 2.3.1.51 | MetaCyc_GJ99_3920_MONOMER | -
MNXR22144_i | H2O + 1-palmitoyl-2-linoleoyl-phosphatidylcholine <-> H(+) + palmitate + 2-18:2(9Z,12Z)-lysophosphatidylcholine | intracellular | 3.1.1.32 | - | -
MNXR62024_i | H(+) + isobutyryl-CoA + FAD <-> H(+) + FADH2 + methylacrylyl-CoA | intracellular | 1.3.8.- | MetaCyc_GJ99_1527_MONOMER | -
MNXR62029_i | H2O + methylacrylyl-CoA <-> 3-hydroxy-2-methylpropanoyl-CoA(4-) | intracellular | 4.2.1.17 | MetaCyc_GJ99_801_MONOMER or MetaCyc_GJ99_1528_MONOMER or MetaCyc_GJ99_1529_MONOMER or MetaCyc_GJ99_2945_MONOMER or MetaCyc_GJ99_3916_MONOMER | -
MNXR5724_i: 3-Hydroxy-2-methylpropanoyl-CoA hydrolase | H(+) + CoA + 3-hydroxy-2-isobutyrate <-> 3-hydroxy-2-methylpropanoyl-CoA(4-) + H2O | intracellular | 3.1.2.4 | MetaCyc_GJ99_1529_MONOMER | -
RXN-13908 | 10-formyltetrahydrofolate-4a-carbinolamine: C20H21N7O8 <-> q-10-formyldihydrofolate: C20H19N7O7 + H2O | intracellular | - | MetaCyc_GJ99_1516_MONOMER | -
MNXR63856_i | sn-glycerol 1-phosphate(2-) + a diacylglycerol prolipoprotein <-> a prolipoprotein + sn-glycerol 3-phosphate(2-) | intracellular | - | MetaCyc_GJ99_1266_MONOMER or MetaCyc_GJ99_3778_MONOMER | -
MNXR61799_i | a prolipoprotein + H2O <-> a cleaved lipoprotein signal peptide + lipoprotein | intracellular | 3.4.23.36 | MetaCyc_GJ99_1156_MONOMER | -
RXN-13805 | hexadecanedioyl-CoA: C37H60N7O19P3S + sn-glycerol 3-phosphate(2-) <-> CoA + 1-C16:0-DCA-2-LPA: C19H35O9P | intracellular | - | MetaCyc_GJ99_1753_MONOMER | -
MNXR57496_i | H(+) + ascorbate + L-dehydroascorbate <-> 2 Ascorbate radical | intracellular | 1.11.1.11 | - | -
MNXR56782_i | 2 H2O + 2 Ascorbate radical <-> 2 H(+) + 2 ascorbate + hydrogen peroxide | intracellular | 1.11.1.11 | - | -
MNXR22154_i | H(+) + 2 ascorbate + hydrogen peroxide <-> ascorbate + 2 H2O + L-dehydroascorbate | intracellular | 1.11.1.11 | - | -
MNXR22392_i | H(+) + H2O + L-dehydroascorbate <-> dehydroascorbate (bicyclic form) | intracellular | - | - | -
MNXR22397_i | 3 H(+) + cyclic-2,3-O-oxalyl-L-threonate <-> dehydroascorbate (bicyclic form) | intracellular | - | - | -
MNXR22391_i | H(+) + 2,3-diketogulonate <-> dehydroascorbate (bicyclic form) | intracellular | - | - | -
MNXR22393_i | 3 H(+) + L-threonate + oxalate(2-) <-> hydrogen peroxide + dehydroascorbate (bicyclic form) | intracellular | - | - | -
MNXR21792_i | a DsrC protein with an intramolecular disulfide bond <-> a DsrC sulfur carrier protein | intracellular | - | - | -
MNXR21790_i | 3 H2O + [DsrC] persulfide <-> HSO(3)(-) + a DsrC sulfur carrier protein | intracellular | 1.8.99.1 | MetaCyc_GJ99_947_MONOMER or MetaCyc_GJ99_948_MONOMER | -
MNXR23192_i | H(+) + HSO(3)(-) <-> HSO(3)(-) | intracellular | - | - | -
MNXR21811_i | 3 H2O + [DsrC] persulfide <-> HSO(3)(-) + a DsrC protein with an intramolecular disulfide bond | intracellular | 1.8.99.1 | MetaCyc_GJ99_947_MONOMER or MetaCyc_GJ99_948_MONOMER | -
MNXR37677_i | purine ribonucleoside + arsenate(2-) <-> ribose-1-arsenate + purine nucleobase | intracellular | 2.4.2.1 | MetaCyc_GJ99_3186_MONOMER or MetaCyc_GJ99_3337_MONOMER | -
RXN-14029 | a purine 2'-deoxyribonucleoside: + phosphate <-> purine nucleobase + 2-deoxy-alpha-D-ribose 1-phosphate(2-) | intracellular | - | MetaCyc_GJ99_3186_MONOMER or MetaCyc_GJ99_3337_MONOMER | -
MNXR37237_i | purine ribonucleoside + phosphate <-> alpha-D-ribose 1-phosphate(2-) + purine nucleobase | intracellular | 2.4.2.1 | MetaCyc_GJ99_3186_MONOMER or MetaCyc_GJ99_3337_MONOMER | -
MNXR21687_i | 5'-deoxy-5'-fluoroadenosine + phosphate <-> 5-fluoro-5-deoxy-D-ribose-1-phosphate + adenine | intracellular | 2.4.2.1 | MetaCyc_GJ99_3186_MONOMER or MetaCyc_GJ99_3337_MONOMER | -
MNXR21667_i | 5'-chloro-5'-deoxyadenosine + phosphate <-> 5-chloro-5-deoxyribose 1-phosphate + adenine | intracellular | 2.4.2.1 | MetaCyc_GJ99_3186_MONOMER or MetaCyc_GJ99_3337_MONOMER | -
MNXR62085_i | H(+) + queuine + a guanine34 in tRNA <-> guanine + queuosine at position 34 of a tRNA | intracellular | 2.4.2.29 | MetaCyc_GJ99_2888_MONOMER | -
MNXR49556_i | an epoxyqueuosine34 in tRNA <-> queuosine at position 34 of a tRNA | intracellular | - | MetaCyc_GJ99_3759_MONOMER | -
RXN-14007 | 1-methylthio-xylulose 5-phosphate: C6H11O7PS + 2 H(+) <-> 1-deoxy-D-xylulose 5-phosphate(2-) + methanethiol | intracellular | - | - | -
MNXR35585_i: phenyl acetate acetylhydrolase | H2O + phenyl acetate <-> H(+) + acetate + phenol | intracellular | 3.1.1.2 | MetaCyc_GJ99_2790_MONOMER | -
MNXR59230_i: aryl-sulfate sulfohydrolase | H(+) + phenol + sulfate <-> aryl sulfate + H2O | intracellular | 3.1.6.1 | MetaCyc_GJ99_2592_MONOMER or MetaCyc_GJ99_4337_MONOMER | -
MNXR8314_i: ATP:nucleoside-diphosphate phosphotransferase | H(+) + ATP + ribonucleoside diphosphate <-> ribonucleoside triphosphate + ADP | intracellular | 2.7.4.6 | MetaCyc_GJ99_2440_MONOMER | -
MNXR20332_i | a cis-3-enoyl-CoA <-> a trans-2-enoyl-CoA | intracellular | 5.3.3.8 | MetaCyc_GJ99_2861_MONOMER | -
MNXR22911_i | H2O + a trans-2-enoyl-CoA <-> a (3R)-3-hydroxyacyl-CoA | intracellular | 4.2.1.119 | MetaCyc_GJ99_801_MONOMER or MetaCyc_GJ99_1528_MONOMER or MetaCyc_GJ99_1529_MONOMER or MetaCyc_GJ99_2945_MONOMER or MetaCyc_GJ99_3916_MONOMER | -
MNXR22956_i | a cis-2-enoyl-CoA + H2O <-> a (3R)-3-hydroxyacyl-CoA | intracellular | 4.2.1.17 | MetaCyc_GJ99_801_MONOMER or MetaCyc_GJ99_1528_MONOMER or MetaCyc_GJ99_1529_MONOMER or MetaCyc_GJ99_2945_MONOMER or MetaCyc_GJ99_3916_MONOMER | -
MNXR444_i | H2O + cis-aconitate(3-) <-> D-threo-isocitrate(3-) | intracellular | 4.2.1.3 | MetaCyc_GJ99_354_MONOMER or MetaCyc_GJ99_4155_MONOMER | -
RXN-14047 | citrate <-> D-threo-isocitrate(3-) | intracellular | - | MetaCyc_GJ99_354_MONOMER or MetaCyc_GJ99_4053_MONOMER or MetaCyc_GJ99_4155_MONOMER | -
MNXR30608_i: citrate hydroxymutase | isocitrate(3-) <-> citrate | intracellular | 4.2.1.3 | Shew185_3925 or Shew185_4023 | -
MNXR62766_i | 2 H(+) + N(2)-citryl-N(6)-acetyl-N(6)-hydroxylysine + 2 ADP + 2 phosphate <-> citrate + H2O + N(6)-acetyl-N(6)-hydroxy-L-lysine zwitterion + 2 ATP | intracellular | 6.3.2.38 | - | -
MNXR62767_i | H2O + N(6)-acetyl-N(6)-hydroxy-L-lysine zwitterion + 2 ATP + N(2)-citryl-N(6)-acetyl-N(6)-hydroxylysine <-> 2 H(+) + aerobactin + 2 ADP + 2 phosphate | intracellular | 6.3.2.39 | MetaCyc_GJ99_2813_MONOMER | -
MNXR6217_i: 3-isopropylmalate dehydratase | (2S)-2-isopropylmalate(2-) <-> (2R,3S)-3-isopropylmalate(2-) | intracellular | 4.2.1.33 | Shew185_0387 or Shew185_0388 or MetaCyc_GJ99_405_MONOMER or MetaCyc_GJ99_404_MONOMER | -
MNXR20028_i | a 3'-terminal unsaturated sugar + a 5'-phosphopolynucleotide <-> a DNA containing abasic site | intracellular | 4.2.99.18 | MetaCyc_GJ99_2108_MONOMER | -
MNXR24138_i | a DNA containing a apyrimidinic site <-> a damaged DNA pyrimidine | intracellular | 4.2.99.18 | MetaCyc_GJ99_2108_MONOMER | -
MNXR63859_i | double-stranded DNA <-> a 5'-phosphooligonucleotide | intracellular | 3.1.11.5 | MetaCyc_GJ99_2096_MONOMER or MetaCyc_GJ99_2097_MONOMER or MetaCyc_GJ99_2095_MONOMER | -
MNXR61645_i | double-stranded DNA <-> a 5' phosphodinucleotide + a 5'-phosphooligonucleotide | intracellular | 3.1.21.1 | MetaCyc_GJ99_835_MONOMER or MetaCyc_GJ99_4556_MONOMER | -
MNXR22368_i | 3-oxo-24-ethyl-cholest-5-ene <-> 3-oxo-24-ethyl-cholest-4-ene | intracellular | 5.3.3.1 | - | -
MNXR62778_i | H(+) + H2O + N-methylmyosmine <-> H(+) + pseudooxynicotine | intracellular | - | - | -
MNXR20792_i | (S)-4,5-dihydroxypentane-2,3-dione <-> (2S,4S)-2-methyl-2,4-dihydroxydihydrofuran-3-one | intracellular | - | - | -
MNXR20794_i | H2O + (2S,4S)-2-methyl-2,4-dihydroxydihydrofuran-3-one <-> (2S,4S)-2-methyl-2,3,3,4-tetrahydroxytetrahydrofuran | intracellular | - | - | -
MNXR63002_i | 2-Hydroxy-2,4-pentadienoate <-> (3Z)-2-oxopent-3-enoate | intracellular | - | - | -
MNXR24096_i | H(+) + 3-isopropenyl-6-oxoheptanoate <-> 7-hydroxy-4-isopropenyl-7-methyloxepan-2-one | intracellular | 1.14.13.105 | - | -
MNXR61714_i | H2O + a (1->5)-α-L-arabinan oligosaccharide <-> beta-L-arabinofuranose | intracellular | 3.2.1.55 | MetaCyc_GJ99_2260_MONOMER | -
MNXR21330_i | H2O + 4-coumaroyl-CoA <-> 3-(4-hydroxyphenyl)-3-hydroxy-propionyl-CoA | intracellular | 4.2.1.17 | MetaCyc_GJ99_801_MONOMER or MetaCyc_GJ99_1528_MONOMER or MetaCyc_GJ99_1529_MONOMER or MetaCyc_GJ99_2945_MONOMER or MetaCyc_GJ99_3916_MONOMER | -
MNXR63918_i | H2O + 3-trans,5-cis-tetradecadienoyl-CoA <-> H(+) + CoA + 3-trans,5-cis-tetradecadienoate | intracellular | 3.1.2.- | - | -
MNXR63919_i | 3-trans,5-cis-tetradecadienoyl-CoA <-> 2-trans,5-cis-tetradecadienoyl-CoA | intracellular | - | - | -
MNXR24269_i | H2O + 2-trans,5-cis-tetradecadienoyl-CoA <-> 3-hydroxy-5-cis-tetradecenoyl-CoA | intracellular | - | MetaCyc_GJ99_801_MONOMER or MetaCyc_GJ99_1528_MONOMER or MetaCyc_GJ99_1529_MONOMER or MetaCyc_GJ99_2945_MONOMER or MetaCyc_GJ99_3916_MONOMER | -
MNXR22400_i | cyclic- 3,4-O-oxalyl-L-threonate <-> cyclic-2,3-O-oxalyl-L-threonate | intracellular | - | - | -
MNXR22398_i | 2,3-diketogulonate <-> 2-carboxy-L-xylonolactone | intracellular | - | - | -
MNXR22399_i | H2O + 2-carboxy-L-xylonolactone <-> H(+) + 2-carboxy-L-threo-pentonate | intracellular | - | - | -
MNXR22478_i | starch + H2O <-> a large-branched glucan | intracellular | 3.2.1.1 | MetaCyc_GJ99_2088_MONOMER | -
MNXR37417_i | H(+) + ADP + beta-D-fructofuranose 6-phosphate(2-) <-> keto-D-fructose + ATP | intracellular | 2.7.1.4 | MetaCyc_GJ99_1220_MONOMER or MetaCyc_GJ99_1506_MONOMER | -
MNXR965_i: Adenosine 3',5'-bisphosphate 3'-phosphohydrolase | H2O + adenosine 3',5'-bisphosphate <-> AMP + phosphate | intracellular | 3.1.3.7 | MetaCyc_GJ99_172_MONOMER or MetaCyc_GJ99_1505_MONOMER | -
MNXR9565_i | H(+) + H2O + guanidine + (S)-1-pyrroline-5-carboxylate <-> H(+) + N(omega)-hydroxyarginine | intracellular | 1.14.11.34 | - | -
MNXR24190_i | a 3' half-tRNA molecule with a hydroxyl on its 5' end <-> a ligated tRNA | intracellular | 6.5.1.- | MetaCyc_GJ99_3865_MONOMER | -
MNXR24139_i | an AP(apurinic or apyrimidinic) site created by glycosylic bond cleavage <-> a damaged DNA (purine or pyrimidine) | intracellular | 3.2.2.23 | MetaCyc_GJ99_4461_MONOMER | -
MNXR63326_i | H2O + 1D-myo-inositol (2) monophosphate <-> myo-inositol + phosphate | intracellular | - | - | -
MNXR37344_i | H2O + myo-inositol monophosphate <-> myo-inositol + phosphate | intracellular | 3.1.3.25 | MetaCyc_GJ99_2453_MONOMER | -
MNXR58022_i | H2O + 1D-myo-inositol 6-phosphate(2-) <-> myo-inositol + phosphate | intracellular | 3.1.3.25 | - | -
MNXR62244_i | myo-inositol + phosphate <-> 1D-myo-inositol (5)-monophosphate + H2O | intracellular | 3.1.3.25 | - | -
MNXR62348_i | a peptidoglycan dimer (meso-diaminopimelate containing) + 2 H2O <-> a peptidoglycan with D,D cross-links (meso-diaminopimelate containing) + 2 D-alanine zwitterion + Undecaprenyl diphosphate | intracellular | 3.4.16.4 | MetaCyc_GJ99_2334_MONOMER or MetaCyc_GJ99_3440_MONOMER | -
MNXR62358_i | H(+) + a peptidoglycan with D,D cross-link (E. faecium) + 4 D-alanine zwitterion + Undecaprenyl diphosphate <-> 2 a peptidoglycan dimer (E. faeciums) + 3 H2O | intracellular | 3.4.16.4 | MetaCyc_GJ99_2334_MONOMER or MetaCyc_GJ99_3440_MONOMER | -
MNXR62357_i | H(+) + a peptidoglycan dimer (E. faeciums) + Undecaprenyl diphosphate <-> 2 N-acetylmuramoyl-L-alanyl-D-isoglutaminyl-N-(β-D-asparaginyl)-L-lysyl-D-alanyl-D-alanine-diphosphoundecaprenyl-N-acetylglucosamine | intracellular | 2.4.1.129 | MetaCyc_GJ99_412_MONOMER or MetaCyc_GJ99_3436_MONOMER or MetaCyc_GJ99_3862_MONOMER | -
MNXR62278_i | H(+) + a peptidoglycan with D,D cross-link (S. aureus) + 4 D-alanine zwitterion + Undecaprenyl diphosphate <-> 2 a peptidoglycan dimer (S. aureus) + 3 H2O | intracellular | 3.4.16.4 | MetaCyc_GJ99_2334_MONOMER or MetaCyc_GJ99_3440_MONOMER | -
MNXR62347_i | H(+) + a peptidoglycan dimer (S. aureus) + Undecaprenyl diphosphate <-> 2 undecaprenyldiphospho-N-acetyl-(N-acetylglucosaminyl)muramoyl-L-alanyl-D-isoglutaminyl-(glycyl)5-L-lysyl-D-alanyl-D-alanine | intracellular | 2.4.1.129 | MetaCyc_GJ99_412_MONOMER or MetaCyc_GJ99_3436_MONOMER or MetaCyc_GJ99_3862_MONOMER | -
MNXR19851_i | D-alanine zwitterion + a N-acetylglucosamine--N-acetylmuramyl-(tetrapeptide) pyrophosphoryl-undecaprenol <-> a lipid II + H2O | intracellular | 3.4.16.4 | MetaCyc_GJ99_2334_MONOMER or MetaCyc_GJ99_3440_MONOMER | -
MNXR21182_i | 4 H2O + 2 a peptidoglycan dimer (mycobacteria) <-> H(+) + a peptidoglycan with D,D cross-links (mycobacteria) + 4 D-alanine zwitterion + ω, mono-trans,octa-cis-decaprenyl diphosphate | intracellular | - | MetaCyc_GJ99_3862_MONOMER | -
MNXR21372_i | H(+) + ω, mono-trans,octa-cis-decaprenyl diphosphate + a peptidoglycan dimer (mycobacteria) <-> 2 N-acetylglucosamine--N-acetylmuramyl-(pentapeptide) pyrophosphoryl-decaprenol | intracellular | 2.4.1.- | MetaCyc_GJ99_3862_MONOMER | -
MNXR21181_i | 4 H2O + 2 a peptidoglycan dimer (mycobacteria) <-> H(+) + a peptidoglycan with L,D cross-links (mycobacteria) + 4 D-alanine zwitterion + ω, mono-trans,octa-cis-decaprenyl diphosphate | intracellular | - | - | -
MNXR61525_i | undecaprenyldiphosphonato-N-acetyl-(N-acetylglucosaminyl)muramoyl-L-alanyl-gamma-D-glutamyl-L-lysyl-D-alanyl-D-alanine + peptidoglycan <-> peptidoglycan + Undecaprenyl diphosphate | intracellular | 2.4.1.129 | MetaCyc_GJ99_412_MONOMER or MetaCyc_GJ99_3436_MONOMER or MetaCyc_GJ99_3862_MONOMER | -
MNXR61699_i | H2O + peptidoglycan <-> N-acetyl-D-glucosamine + a peptidoglycan with cleaved N-acetyl-glucosamine | intracellular | 3.2.1.17 | MetaCyc_GJ99_1117_MONOMER or MetaCyc_GJ99_1748_MONOMER | -
MNXR62645_i | H2O + beta-D-GlcpNAc-(1->4)-beta-D-GlcpNAc-(1->4)-beta-D-GlcpNAc <-> N-acetyl-D-glucosamine + N,N'-diacetylchitobiose | intracellular | 3.2.1.52 | MetaCyc_GJ99_2468_MONOMER or MetaCyc_GJ99_1177_MONOMER or MetaCyc_GJ99_1432_MONOMER | -
MNXR63920_i | H(+) + a peptidoglycan dimer (meso-diaminopimelate containing) + Undecaprenyl diphosphate <-> 2 N-acetylmuramoyl-L-alanyl-D-glutamyl-meso-2,6-diaminopimelyl-D-alanyl-D-alanine-diphosphoundecaprenyl-N-acetylglucosamine | intracellular | 2.4.1.129 | MetaCyc_GJ99_950_MONOMER or MetaCyc_GJ99_412_MONOMER or MetaCyc_GJ99_3436_MONOMER or MetaCyc_GJ99_3862_MONOMER | -
MNXR62355_i | H(+) + a peptidoglycan dimer (tetrapeptide) + Undecaprenyl diphosphate <-> 2 N-acetylmuramoyl-L-alanyl-D-isoglutaminyl-N-(β-D-asparaginyl)-L-lysyl-D-alanine-diphosphoundecaprenyl-N-acetylglucosamine | intracellular | 2.4.1.129 | MetaCyc_GJ99_412_MONOMER or MetaCyc_GJ99_3436_MONOMER or MetaCyc_GJ99_3862_MONOMER | -
MNXR21736_i | 4 H(+) + phthalate(2-) + 2,2'-disulfonyl azobenzene + 3-[(4-amino-6-chloro-1,3,5-triazin-2-yl)amino]benzenesulfonate <-> Reactive Blue 5 + hydrogen peroxide | intracellular | 1.11.1.19 | MetaCyc_GJ99_3809_MONOMER | -
MNXR22022_i | H2O + benzyl-6-hydroxy-2-cyclohexene-on-oyl <-> H(+) + benzyl alcohol + 6-hydroxy-2-cyclohexen-one-carboxylate | intracellular | 3.1.1.1 | MetaCyc_GJ99_2702_MONOMER or MetaCyc_GJ99_4335_MONOMER | -
MNXR22021_i | H2O + salicyl-6-hydroxy-2-cyclohexene-on-oyl <-> H(+) + salicyl alcohol + 6-hydroxy-2-cyclohexen-one-carboxylate | intracellular | 3.1.1.1 | MetaCyc_GJ99_2702_MONOMER or MetaCyc_GJ99_4335_MONOMER | -
MNXR19809_i | a (1->5)-α-L-arabinan oligosaccharide <-> an L-arabinan + H2O | intracellular | 3.2.1.99 | - | -
MNXR2316_i | (6R)-5,10-methenyltetrahydrofolate + ADP + phosphate <-> (6S)-5-formyltetrahydrofolate(2-) + ATP | intracellular | 6.3.3.2 | MetaCyc_GJ99_3802_MONOMER | -
MNXR62606_i | H2O + Asn-tRNA(Asn) <-> 2 H(+) + L-asparagine zwitterion + tRNA(Asn) | intracellular | 3.1.1.29 | MetaCyc_GJ99_3419_MONOMER | -
MNXR726_i: ATP:1,6-anhydro-N-acetylmuramate 6-phosphotransferase | H2O + 1,6-anhydro-N-acetyl-beta-muramate + ATP <-> H(+) + N-acetyl-beta-muramate 6-phosphate + ADP | intracellular | 2.7.1.170 | MetaCyc_GJ99_1247_MONOMER | -
MNXR19906_i | cleaved repressor LexA <-> repressor LexA | intracellular | 3.4.21.88 | MetaCyc_GJ99_4314_MONOMER | -
MNXR24206_i | an insertion sequence element IS30 <-> an insertion sequence IS30 with integrated transposon | intracellular | 2.7.7.- | MetaCyc_GJ99_1724_MONOMER or MetaCyc_GJ99_1734_MONOMER or MetaCyc_GJ99_2360_MONOMER or MetaCyc_GJ99_2673_MONOMER or MetaCyc_GJ99_2859_MONOMER or MetaCyc_GJ99_3313_MONOMER or MetaCyc_GJ99_3335_MONOMER or MetaCyc_GJ99_3635_MONOMER or MetaCyc_GJ99_3706_MONOMER | -
MNXR62226_i | glycolaldehyde + 2-amino-6-(hydroxymethyl)-7,8-dihydropteridin-4-ol <-> 7,8-dihydromonapterin | intracellular | 4.1.2.25 | MetaCyc_GJ99_1229_MONOMER | -
MNXR56429_i | H(+) + serine zwitterion + phosphate <-> H(+) + O-phosphonatooxyserine(2-) + H2O | intracellular | 3.1.3.3 | MetaCyc_GJ99_3333_MONOMER | -
MNXR63873_i | single-stranded DNA <-> a short RNA Segment | intracellular | 2.7.7.- | MetaCyc_GJ99_1224_MONOMER | -
MNXR61487_i | a DNA containing 6-O-methylguanine + peptidyl-cysteine <-> DNA (without 6-O-methylguanine) + a protein-S-methyl-L-cysteine | intracellular | 2.1.1.63 | MetaCyc_GJ99_2047_MONOMER or MetaCyc_GJ99_2209_MONOMER or MetaCyc_GJ99_2900_MONOMER or MetaCyc_GJ99_3329_MONOMER | -
MNXR62102_i | ATP + cob(I)yrinate a,c-diamide <-> adenosylcob(III)yrinate a,c-diamide + triphosphate(4-) | intracellular | 2.5.1.17 | MetaCyc_GJ99_1009_MONOMER | -
MNXR20666_i | H2O + a protein-L-tyrosine phosphate <-> a [protein]-L-tyrosine + phosphate | intracellular | 3.1.3.48 | MetaCyc_GJ99_1928_MONOMER or MetaCyc_GJ99_2898_MONOMER | -
MNXR9339_i | H2O + adenosylcobalamin 5'-phosphate <-> adenosylcobalamin + phosphate | intracellular | 3.1.3.73 | MetaCyc_GJ99_1002_MONOMER | -
RXN-14026 | CMP + H2O <-> cytidine + phosphate | intracellular | - | - | -
RXN-14006 | S-methyl-5-thio-D-ribulose 1-phosphate(2-) <-> 1-methylthio-xylulose 5-phosphate: C6H11O7PS | intracellular | - | - | -
MNXR61929_i | cyclobutadipyrimidine <-> DNA-Adjacent-Pyrimidines | intracellular | 4.1.99.3 | MetaCyc_GJ99_3170_MONOMER | -
MNXR20312_i | a protein with oxidized disulfide bonds <-> a protein with reduced sulfide groups | intracellular | - | MetaCyc_GJ99_2824_MONOMER | -
MNXR37040_i: beta-Lactamhydrolase | beta-lactam + H2O <-> a substituted β-amino acid | intracellular | 3.5.2.6 | MetaCyc_GJ99_838_MONOMER | -
MNXR24324_i | AMP + RNase II substrate with no poly-A tail <-> RNase II poly-A substrate mRNA | intracellular | 3.1.13.1 | MetaCyc_GJ99_525_MONOMER or MetaCyc_GJ99_1747_MONOMER or MetaCyc_GJ99_1775_MONOMER or MetaCyc_GJ99_731_MONOMER | -
MNXR11325_i | H(+) + GMP(3-) + adenosylcobalamin 5'-phosphate <-> adenosylcobinamide-GDP + alpha-ribazole 5'-phosphate(2-) | intracellular | 2.7.8.26 | MetaCyc_GJ99_1006_MONOMER | -
MNXR300_i: D-arabinose-5-phosphate aldose-ketose-isomerase | D-arabinose 5-phosphate <-> D-ribulose 5-phosphate(2-) | intracellular | 5.3.1.13 | MetaCyc_GJ99_715_MONOMER | -
MNXR20373_i | H(+) + alpha-D-galactose 1-phosphate(2-) + ADP <-> ATP + alpha-D-galactose | intracellular | 2.7.1.6 | MetaCyc_GJ99_658_MONOMER or MetaCyc_GJ99_3455_MONOMER | -
MNXR8754_i | beta-D-galactose <-> alpha-D-galactose | intracellular | 5.1.3.3, 5.1.3.- | MetaCyc_GJ99_1762_MONOMER or MetaCyc_GJ99_657_MONOMER | -
MNXR19655_i | DNA combined with exogenous DNA to form a recombinational junction <-> resolution of recombinational junction formation of two intact strands | intracellular | 3.1.22.4 | MetaCyc_GJ99_2368_MONOMER | -
MNXR20475_i | H(+) + a kanamycin-3-phosphate + ADP <-> kanamycins + ATP | intracellular | 2.7.1.95 | MetaCyc_GJ99_373_MONOMER or MetaCyc_GJ99_1078_MONOMER or MetaCyc_GJ99_1844_MONOMER | -
MNXR20037_i | a cis-Δ3-decenoyl-[acp] <-> a trans-Δ2-decenoyl-[acp] | intracellular | 5.3.3.14 | - | -
MNXR58824_i | H(+) + D-glycero-beta-D-manno-heptose 1,7-bisphosphate + ADP <-> D-glycero-D-manno-heptose 7-phosphate + ATP | intracellular | 2.7.1.167 | MetaCyc_GJ99_940_MONOMER | -
MNXR19002_i: D-glycero-beta-D-manno-heptose-7-phosphate aldose-ketose-isomerase | sedoheptulose 7-phosphate(2-) <-> D-glycero-D-manno-heptose 7-phosphate | intracellular | 5.3.1.28 | MetaCyc_GJ99_4204_MONOMER | -
MNXR63871_i | ADP + single-stranded DNA + phosphate <-> a supercoiled duplex DNA + ATP | intracellular | - | MetaCyc_GJ99_361_MONOMER or MetaCyc_GJ99_400_MONOMER or MetaCyc_GJ99_740_MONOMER or MetaCyc_GJ99_1658_MONOMER or MetaCyc_GJ99_2323_MONOMER or MetaCyc_GJ99_2476_MONOMER or MetaCyc_GJ99_4094_MONOMER or MetaCyc_GJ99_4416_MONOMER | -
MNXR61838_i | ATP + double-stranded DNA <-> a negatively supercoiled DNA + ADP + phosphate | intracellular | 5.99.1.3 | MetaCyc_GJ99_4_MONOMER or MetaCyc_GJ99_810_MONOMER or MetaCyc_GJ99_812_MONOMER or MetaCyc_GJ99_2350_MONOMER | -
MNXR20040_i | a negatively supercoiled DNA <-> a relaxed DNA | intracellular | 5.99.1.2 | MetaCyc_GJ99_2552_MONOMER or MetaCyc_GJ99_2834_MONOMER | -
MNXR61951_i | H(+) + dTDP + alpha-D-FucNAc4-(1->4)-beta-D-ManNAcA-(1->4)-D-GlcNAc-undecaprenyl diphosphate <-> beta-D-ManNAcA-(1->4)-alpha-D-GlcNAc-1-diphospho-ditrans,octacis-undecaprenol + dTDP-4-acetamido-4,6-dideoxy-D-galactose | intracellular | 2.4.1.- | - | -
MNXR1986_i | H2O + myristoyl-CoA(4-) <-> H(+) + CoA + myristate | intracellular | 3.1.2.2, 3.1.2.20 | MetaCyc_GJ99_2933_MONOMER | -
MNXR20567_i | H(+) + N-acetyl-D-glucosamine 6-phosphate + ADP <-> N-acetyl-beta-D-glucosamine + ATP | intracellular | 2.7.1.59 | MetaCyc_GJ99_1178_MONOMER | -
MNXR63890_i | N-acetyl-beta-D-glucosamine + 1,6-anhydro-N-acetyl-beta-muramate <-> N-acetyl-β-D-glucosamine(anhydrous)-N-acetylmuramate + H2O | intracellular | 3.2.1.52 | MetaCyc_GJ99_2468_MONOMER or MetaCyc_GJ99_1177_MONOMER or MetaCyc_GJ99_1432_MONOMER | -
MNXR24228_i | GlcNAc-1,6-anhMurNAc-L-Ala-γ-D-Glu-DAP-D-Ala + H2O <-> N-acetyl-β-D-glucosamine(anhydrous)-N-acetylmuramate + L-alanyl-gamma-D-glutamyl-meso-diaminopimelate-D-alanine | intracellular | 3.5.1.28 | MetaCyc_GJ99_4065_MONOMER or MetaCyc_GJ99_3890_MONOMER | -
MNXR49579_i | H2O + xyloglucan <-> a xyloglucan cellotetraose | intracellular | 3.2.1.- | - | -
MNXR61727_i | H2O + a (1→4)-β-D-xylan <-> xylotetraose | intracellular | 3.2.1.8 | - | -
MNXR20038_i | a protein with correct disulfide bonds <-> a protein with incorrect disulfide bonds | intracellular | 5.3.4.1 | MetaCyc_GJ99_3275_MONOMER | -
MNXR1985_i | H2O + lauroyl-CoA(4-) <-> H(+) + CoA + laurate | intracellular | 2.3.1.16, 3.1.2.2, 3.1.2.20 | - | -
MNXR62415_i | H2O + an N-acetyl-D-galactosalaminyl-[glycoprotein] <-> Polysaccharide + N-acetyl-beta-D-galactosamine | intracellular | 3.2.1.52 | MetaCyc_GJ99_2468_MONOMER or MetaCyc_GJ99_1177_MONOMER or MetaCyc_GJ99_1432_MONOMER | -
MNXR60385_i: 4-hydroxy-3-methoxycinnamoyl-sugar hydrolase | 2 H(+) + Polysaccharide + ferulate <-> feruloyl-polysaccharide + H2O | intracellular | 3.1.1.73 | MetaCyc_GJ99_1190_MONOMER | -
MNXR62919_i | H2O + phosphatidylglycerophosphate (1-octadecenoyl(9Z), 2-palmitoyl) <-> phosphate + 1-18:1-2-16:0-phosphatidylglycerol | intracellular | 3.1.3.27 | MetaCyc_GJ99_3262_MONOMER | -
MNXR62124_i | (S)-4,5-dihydroxypentane-2,3-dione <-> (2R,4S)-2-methyl-2,4-dihydroxydihydrofuran-3-one | intracellular | - | - | -
MNXR62125_i | H2O + (2R,4S)-2-methyl-2,4-dihydroxydihydrofuran-3-one <-> (2R,4S)-2-methyltetrahydrofuran-2,3,3,4-tetrol | intracellular | - | - | -
MNXR61712_i | an N-acetyl-β-D-hexosaminide + H2O <-> an N-acetyl-β-D-hexosamine + A | intracellular | 3.2.1.52 | MetaCyc_GJ99_2468_MONOMER or MetaCyc_GJ99_1177_MONOMER or MetaCyc_GJ99_1432_MONOMER | -
MNXR48354_i | a tRNA pseudouridine38-40 <-> a tRNA uridine38-40 | intracellular | 5.4.99.12 | MetaCyc_GJ99_3242_MONOMER or MetaCyc_GJ99_3388_MONOMER or MetaCyc_GJ99_2840_MONOMER | -
MNXR24216_i | 3-methyladenine + a DNA containing a purinic site <-> a DNA with alkylated adenine + H2O | intracellular | 3.2.2.20 | MetaCyc_GJ99_10_MONOMER | -
MNXR22554_i | H(+) + urea + L-canaline <-> L-canavanine + H2O | intracellular | 3.5.3.1 | MetaCyc_GJ99_444_MONOMER | -
MNXR33149_i: 2-Deoxy-D-glucose 6-phosphate phosphohydrolase | H2O + 2-deoxy-D-glucose 6-phosphate <-> phosphate + 2-deoxy-D-glucose | intracellular | 3.1.3.68 | MetaCyc_GJ99_4054_MONOMER | -
MNXR49336_i | peptidylproline (ω = 180) <-> peptidylproline (ω = 0) | intracellular | 5.2.1.8 | MetaCyc_GJ99_1157_MONOMER or MetaCyc_GJ99_1305_MONOMER or MetaCyc_GJ99_1625_MONOMER or MetaCyc_GJ99_1636_MONOMER or MetaCyc_GJ99_1673_MONOMER or MetaCyc_GJ99_2051_MONOMER or MetaCyc_GJ99_2705_MONOMER or MetaCyc_GJ99_3523_MONOMER or MetaCyc_GJ99_3861_MONOMER or MetaCyc_GJ99_4029_MONOMER | -
MNXR22310_i | cholest-4-en-3-one <-> cholest-5-en-3-one | intracellular | 5.3.3.1 | MetaCyc_GJ99_1585_MONOMER | -
BIOMASS_REACTION | glycine + L-tyrosine zwitterion + L-aspartate(1-) + L-lysinium(1+) + L-threonine zwitterion + L-isoleucine zwitterion + L-leucine zwitterion + L-valine zwitterion + L-argininium(1+) + L-asparagine zwitterion + glutamate(1-) + L-glutamine zwitterion + L-proline + L-histidine zwitterion + L-alanine zwitterion + L-serine + L-cysteine zwitterion + L-methionine zwitterion + L-phenylalanine + L-tryptophan zwitterion + AMP + GMP(3-) + CMP + UMP(2-) + dAMP + dGMP(2-) + dCMP(2-) + dTMP + glycogen + ATP -> ADP + phosphate + biomass | biomass | - | - | -
MNXR20651_i | ATP + long chain polyphosphate <-> long chain polyphosphate + ADP | intracellular | 2.7.4.1 | MetaCyc_GJ99_1868_MONOMER | -
MNXR20341_i | H2O + long chain polyphosphate <-> long chain polyphosphate + phosphate | intracellular | 3.6.1.11 | MetaCyc_GJ99_3241_MONOMER | -
MNXR20759_i | H(+) + 5-(methylsulfanyl)-2,3-dioxopentyl phosphate(2-) <-> 5-(methylsulfanyl)-2,3-dioxopentyl phosphate(2-) | intracellular | 5.3.2.5 | MetaCyc_GJ99_89_MONOMER | -
MNXR24798_i | a prenyl-P-P-GlcNAc-ManNAc-P-Gro-(P-Gro)n + CDP-glycerol(2-) <-> a prenyl-P-P-GlcNAc-ManNAc-P-Gro-(P-Gro)n + CMP | intracellular | 2.7.8.12 | MetaCyc_GJ99_4471_MONOMER | -
MNXR19827_i | polypeptide <-> 2 polypeptide | intracellular | 3.4.11.-, 3.4.11.2, 3.4.21.- | MetaCyc_GJ99_2502_MONOMER or MetaCyc_GJ99_723_MONOMER | -